A KEGG organism pathway
Organism: Chlamydia psittaci CP3 (Prokaryotes > Bacteria > Chlamydiota > Chlamydia)
Genes are placed on KEGG's reference pathway by orthology. The organism may not use every step.

## Reactions
  L-Asparaginyl-tRNA(Asn) => L-Aspartyl-tRNA(Asn). L-Asparaginyl-tRNA(Asn) + L-Glutamate + Orthophosphate + ADP <=> L-Aspartyl-tRNA(Asn) + L-Glutamine + ATP + H2O (R04212, EC 6.3.5.6). Catalysed by aspartyl-tRNA(Asn)/glutamyl-tRNA(Gln) amidotransferase subunit A: gatA (B711_0343); aspartyl-tRNA(Asn)/glutamyl-tRNA(Gln) amidotransferase subunit B: gatB (B711_0344); aspartyl-tRNA(Asn)/glutamyl-tRNA(Gln) amidotransferase subunit C: B711_0342.
  Glutaminyl-tRNA => L-Glutamyl-tRNA(Gln). Glutaminyl-tRNA + L-Glutamate + Orthophosphate + ADP <=> L-Glutamyl-tRNA(Gln) + L-Glutamine + ATP + H2O (R03905, EC 6.3.5.7). Catalysed by aspartyl-tRNA(Asn)/glutamyl-tRNA(Gln) amidotransferase subunit A: gatA; aspartyl-tRNA(Asn)/glutamyl-tRNA(Gln) amidotransferase subunit B: gatB; aspartyl-tRNA(Asn)/glutamyl-tRNA(Gln) amidotransferase subunit C: B711_0342.
  L-Glutamate => L-Glutamyl-tRNA(Glu). tRNA(Glu) + L-Glutamate + ATP <=> L-Glutamyl-tRNA(Glu) + Diphosphate + AMP (R05578, EC 6.1.1.17). Catalysed by glutamyl-tRNA synthetase: gltX (B711_0213).

## Other genes on the map
  B711_0006: tRNA-Ala [K14218]
  B711_0685: tRNA-Ala [K14218]
  B711_0027: tRNA-Arg [K14219]
  B711_0182: tRNA-Arg [K14219]
  B711_0436: tRNA-Arg [K14219]
  B711_1120: tRNA-Arg [K14219]
  B711_0748: tRNA-Asn [K14220]
  B711_0598: tRNA-Asp [K14221]
  B711_0986: tRNA-Cys [K14222]
  B711_0938: tRNA-Gln [K14223]
  B711_0056: tRNA-Glu [K14224]
  B711_0061: tRNA-Gly [K14225]
  B711_1047: tRNA-Gly [K14225]
  B711_1010: tRNA-His [K14226]
  B711_0684: tRNA-Ile [K14227]
  B711_0100: tRNA-Leu [K14228]
  B711_0139: tRNA-Leu [K14228]
  B711_0177: tRNA-Leu [K14228]
  B711_0187: tRNA-Leu [K14228]
  B711_0848: tRNA-Leu [K14228]
  B711_0055: tRNA-Lys [K14229]
  B711_0705: tRNA-Met [K14230]
  B711_0706: tRNA-Met [K14230]
  B711_0810: tRNA-Met [K14230]
  B711_0230: tRNA-Phe [K14231]
  B711_0496: tRNA-Pro [K14232]
  B711_1155: tRNA-Pro [K14232]
  B711_0147: tRNA-Ser [K14233]
  B711_0236: tRNA-Ser [K14233]
  B711_0355: tRNA-Ser [K14233]
  B711_0880: tRNA-Ser [K14233]
  B711_0051: tRNA-Thr [K14234]
  B711_0604: tRNA-Thr [K14234]
  B711_0806: tRNA-Thr [K14234]
  B711_0804: tRNA-Trp [K14235]
  B711_0605: tRNA-Tyr [K14236]
  B711_0599: tRNA-Val [K14237]
  B711_0889: tRNA-Val [K14237]

The pathway described above: Aminoacyl-tRNA biosynthesis - Chlamydia psittaci CP3
KEGG pathway cpsc00970
Class: Genetic Information Processing > Translation
